# Biosynthesis of various plant secondary metabolites - Brucella melitensis M5-90
KEGG pathway bmg00999
Organism: Brucella melitensis M5-90 (Prokaryotes > Bacteria > Alphaproteobacteria > Brucella)
Genes are placed on KEGG's reference pathway by orthology. The organism may not use every step.
Class: Metabolism > Biosynthesis of other secondary metabolites

Reactions
* L-Methionine => S-Adenosyl-L-methionine. Orthophosphate + Diphosphate + S-Adenosyl-L-methionine <=> ATP + L-Methionine + H2O (R00177, EC 2.5.1.6). Catalysed by S-adenosylmethionine synthetase: BM590_A2147.
* 3-Dehydroshikimate => 3,5-Dehydroshikimate. 3-Dehydroshikimate + NADP+ <=> 3,5-Dehydroshikimate + NADPH + H+ (R12885, EC 1.1.1.25). Catalysed by shikimate dehydrogenase: BM590_A2053.
